NAD de novo biosynthesis III in Diaphorobacter nitroreducens
Subsystem of Diaphorobacter-nitroreducens (paromita98/RECONSTRUCTION-OF-GENOME-SCALE-METABOLIC-MODEL), a genome-scale metabolic model of Diaphorobacter nitroreducens. It holds 6 reactions and 3 genes.

1. ATP:nicotinamide-nucleotide adenylyltransferase, EC 2.7.7.18
   ATP + Nicotinamide ribonucleotide ⇌ PPi + NAD  (cytosol)

2. glycerone phosphate:iminosuccinate alkyltransferase (cyclizing), EC 2.5.1.72
   Iminoaspartate + Glycerone-phosphate → 2 H2O + Phosphate + Quinolinate  (cytosol)
   Genes: NZ_CP016278_1_3979240_3980307

3. Nicotinate-nucleotide:pyrophosphate phosphoribosyltransferase (carboxylating), EC 2.4.2.19
   H+ + PRPP + Quinolinate → PPi + CO2 + Nicotinate ribonucleotide  (cytosol)
   Genes: NZ_CP016278_1_3978330_3979139

4. ATP:nicotinamide-nucleotide adenylyltransferase, EC 2.7.7.18
   ATP + Nicotinate ribonucleotide ⇌ PPi + Deamido-NAD  (cytosol)

5. deamido-NAD+:ammonia ligase (AMP-forming), EC 6.3.5.1
   NH3 + ATP + Deamido-NAD → PPi + 2 H+ + NAD + AMP  (cytosol)
   Genes: NZ_CP016278_1_752675_754318

6. Deamido-NAD+:L-glutamine amido-ligase (AMP-forming), EC 6.3.5.1
   H2O + ATP + L-Glutamine + Deamido-NAD → PPi + 2 H+ + NAD + L-Glutamate + AMP  (cytosol)
   Genes: NZ_CP016278_1_752675_754318